mevalonate pathway I in Isoalcanivorax pacificus
Subsystem of Alcanivorax-pacificus (paromita98/RECONSTRUCTION-OF-GENOME-SCALE-METABOLIC-MODEL), a genome-scale metabolic model of Isoalcanivorax pacificus. It holds 5 reactions and 6 genes.

1. Acetyl-CoA:acetyl-CoA C-acetyltransferase (rxn00178_c0), EC 2.3.1.16, 2.3.1.9
   2 Acetyl-CoA <=> CoA + Acetoacetyl-CoA  (cytosol)
   Genes: NZ_CP004387_1_1227813_1226635 or NZ_CP004387_1_124381_123227 or NZ_CP004387_1_2464386_2463169 or NZ_CP004387_1_2850928_2852100 or NZ_CP004387_1_2972515_2971325

2. Isopentenyl-diphosphate delta3-delta2-isomerase (rxn00830_c0), EC 5.3.3.2
   Isopentenyldiphosphate <=> DMAPP  (cytosol)

3. butanoyl-CoA:acetyl-CoA C-butanoyltransferase (rxn00874_c0), EC 2.3.1.16
   Acetyl-CoA + Butyryl-CoA <=> CoA + 3-Oxohexanoyl-CoA  (cytosol)

4. (R)-Mevalonate:NADP+ oxidoreductase (CoA acylating) (rxn01501_c0), EC 1.1.1.34
   2 H+ + 2 NADPH + HMG-CoA => 2 NADP + CoA + Mevalonic acid  (cytosol)
   Genes: NZ_CP004387_1_129575_130849

5. Isopentenyl phosphate isomerase (rxn13773_c0), EC 5.3.3.2
   Isopentenyl phosphate <=> DMAP  (cytosol)